1196176.3 (emmamglass/PATHGENN): Vitamin B6 metabolism
Organism: Listeria monocytogenes serotype 1/2a str. 88-0478
12 reactions and 10 genes.
The model file names no subsystems; reactions are grouped by the subsystem or pathway that their identifiers have in BiGG, VMH, KEGG or MetaCyc, so a group may be only a fragment of its pathway.
The model names genes by KEGG entries, such as rhj:HZY79_12550. These are probably homologs, not this organism's own genes.

1. NAD-dependent threonine 4-phosphate dehydrogenase (rxn03951_c), EC 1.1.1.262
   4-(Phosphonooxy)-threonine + NAD <-> 2-Amino-3-oxo-4-phosphonooxybutyrate + NADH + H+  (cytosol)
   Genes: rhj:HZY79_12550

2. rxn05116 (rxn05116_c)
   H+ + 2-Amino-3-oxo-4-phosphonooxybutyrate -> CO2 + 3-Amino-2-oxopropyl phosphate  (cytosol)
   Genes: rhj:HZY79_12550

3. 2.7.1.35 (Plastidal) (rxn38692_c), EC 2.7.1.-
   Pyridoxol + ATP <-> Pyridoxine phosphate + ADP + H+  (cytosol)
   Genes: rsk:RSKD131_0231 or lmo:lmo0662

4. 1.4.3.5 (Plastidal) (rxn38693_c)
   O2 + Pyridoxine phosphate -> Pyridoxal phosphate + H2O2  (cytosol)
   Genes: metz:METMT2_0748

5. Rxnbwi-11.D (rxn38691_c), EC 2.7.1.35
   Pyridoxal + ATP <-> Pyridoxal phosphate + ADP + H+  (cytosol)
   Genes: rsk:RSKD131_0231 or lmo:lmo0662

6. 2.7.1.35 (Plastidal) (rxn38694_c)
   PM + ATP <-> Pyridoxamine phosphate + ADP + H+  (cytosol)
   Genes: rsk:RSKD131_0231 or lmo:lmo0662

7. 1.4.3.5 (Plastidal) (rxn31960_c)
   H2O + O2 + Pyridoxamine phosphate -> NH3 + Pyridoxal phosphate + H2O2  (cytosol)
   Genes: metz:METMT2_0748

8. O-Phospho-4-hydroxy-L-threonine phospho-lyase (adding water) (rxn03446_c), EC 4.2.3.1
   H2O + 4-(Phosphonooxy)-threonine -> 4-Hydroxy-L-threonine + Phosphate  (cytosol)
   Genes: lmn:LM5578_2741

9. PYRIDOXINE-4-DEHYDROGENASE-RXN (rxn38275_c), EC 1.1.1.65
   NADP + Pyridoxol <-> NADPH + H+ + Pyridoxal  (cytosol)
   Genes: bur:Bcep18194_B2855 or sli:Slin_6541 or gma:AciX8_4547 or halq:Hrr1229_015230

10. Pyridoxine:oxygen oxidoreductase (deaminating) (rxn01252_c), EC 1.1.3.12, 1.4.3.5
   O2 + Pyridoxol -> H2O2 + Pyridoxal  (cytosol)
   Genes: metz:METMT2_0748

11. Pyridoxamine:oxygen oxidoreductase (deaminating) (rxn01251_c), EC 1.4.3.5
   PM + H2O + O2 -> NH3 + H2O2 + Pyridoxal  (cytosol)
   Genes: metz:METMT2_0748

12. O-Phospho-4-hydroxy-L-threonine:2-oxoglutarate aminotransferase (rxn03445_c), EC 2.6.1.52
   4-(Phosphonooxy)-threonine + 2-Oxoglutarate <-> 2-Oxo-3-hydroxy-4-phosphobutanoate + L-Glutamate  (cytosol)
   Genes: lmn:LM5578_0032

Genes: rhj:HZY79_12550, rsk:RSKD131_0231, lmo:lmo0662, lmn:LM5578_2741, bur:Bcep18194_B2855, sli:Slin_6541, gma:AciX8_4547, halq:Hrr1229_015230, metz:METMT2_0748, lmn:LM5578_0032